Cholesterol metabolism in Helicobacter pylori Hp H 42
Subsystem of AGORA2 Helicobacter pylori Hp H 42, a genome-scale metabolic model of Helicobacter pylori Hp H 42, version 2.01. It holds 4 reactions and 3 genes.
Reactions are grouped by the subsystem they have in other AGORA2 strains.

1. Dimethylallyltranstransferase (DMATT), EC 2.5.1.1
   Dimethylallyl diphosphate + Isopentenyl diphosphate → Geranyl diphosphate + Diphosphate  (cytoplasm)
   Genes: unknown gene and AYS20_RS05065 and unknown genes

2. Geranyltranstransferase (GRTT), EC 2.5.1.10
   Geranyl diphosphate + Isopentenyl diphosphate → Farnesyl diphosphate + Diphosphate  (cytoplasm)
   Genes: (unknown gene and AYS20_RS05065 and unknown genes or AYS20_RS05065

3. Farnesyltranstransferase (Trans, Trans, Cis-Geranylgeranyl Diphosphate-Generating) (FT), EC 2.5.1.-
   Farnesyl diphosphate + Isopentenyl diphosphate → Diphosphate + trans,trans,cis-Geranylgeranyl diphosphate  (cytoplasm)
   Genes: AYS20_RS06355

4. Squalene epoxidase (nad[c]) (SQLE)
   H+ + NADH + O2 + squalene → (S)-2,3-epoxysqualene + H2O + NAD+  (cytoplasm)
   Genes: WP_000494605.1